One subsystem of EMBL GEMs Oceanobacillus massiliensis str N diop Ndiop, a genome-scale metabolic model of Oceanobacillus massiliensis str N diop Ndiop: 5 reactions and 3 genes.
The model file names no subsystems; reactions are grouped by the subsystem or pathway that their identifiers have in BiGG, VMH, KEGG or MetaCyc, so a group may be only a fragment of its pathway.

1. Glycolate oxidase, EC 1.1.3.15
   Glycolate + O2 => Glyoxylate + Hydrogen peroxide  (cytosol)

2. Glyoxylate oxidase
   Glyoxylate + H2O + NAD+ => 2 H+ + NADH + Oxalate  (cytosol)
   Genes: WP_010647673.1

3. Glyoxylate dehydrogenase, EC 1.2.3.5
   Glyoxylate + H2O + O2 => H+ + Hydrogen peroxide + Oxalate  (cytosol)
   Genes: WP_010651840.1

4. Serine-glyoxilate aminotransferase, EC 2.6.1.45
   Glyoxylate + L-Serine <=> Glycine + Hydroxypyruvate  (cytosol)

5. Glycine oxidase, EC 1.4.3.19, 1.4.3.3
   Glycine + H2O + O2 => Glyoxylate + Hydrogen peroxide + Ammonium  (cytosol)
   Genes: WP_010650389.1

Subsystem: Glyoxylate and dicarboxylate metabolism